One subsystem of AGORA2 Pseudomonas aeruginosa 19BR, a genome-scale metabolic model of Pseudomonas aeruginosa 19BR, version 2.01: 4 reactions and 2 genes.
Reactions are grouped by the subsystem they have in other AGORA2 strains.

1. N(alpha)-Benzyloxycarbonyl-L-leucine diffusion extracellular to periplasm
   N(alpha)-Benzyloxycarbonyl-L-leucine [extracellular] <-> N(alpha)-Benzyloxycarbonyl-L-leucine [periplasm]

2. Benzamide diffusion extracellular to periplasm
   Benzamide [extracellular] <-> Benzamide [periplasm]

3. NADH:flavorubredoxin oxidoreductase, EC 1.7.1.14
   H+ + NADH + 2 Nitric oxide -> H2O + Nitrous oxide + NAD+  (cytoplasm)
   Genes: IAI_RS0102670 or IAI_RS0102675

4. Toluene diffusion extracellular to periplasm
   Toluene [extracellular] <-> Toluene [periplasm]

Genes: IAI_RS0102670, IAI_RS0102675

Subsystem: Transport, extracellular